257309.4 (emmamglass/PATHGENN): Histidine metabolism
Organism: Corynebacterium diphtheriae NCTC 13129
10 reactions and 13 genes.
The model file names no subsystems; reactions are grouped by the subsystem or pathway that their identifiers have in BiGG, VMH, KEGG or MetaCyc, so a group may be only a fragment of its pathway.
Identifiers like cdi:DIP1256 are KEGG genes, often of other species, which seem to stand in for this genome's matching genes.

- ATP + PRPP => PPi + H+ + Phosphoribosyl-ATP in the cytosol. Phosphoribosyladenosine Triphosphate:Pyrophosphate Phosphoribosyltransferase (EC 2.4.2.17), encoded by cdi:DIP1256.
- Phosphoribosyl-ATP + H2O => Phosphoribosyl-AMP + PPi + 2 H+ in the cytosol. Phosphoribosyl-Atp Pyrophosphatase (EC 3.6.1.31), encoded by cdi:DIP1257.
- H2O + Phosphoribosyl-AMP <=> phosphoribosylformiminoaicar-phosphate in the cytosol. 1-(5-phospho-D-ribosyl)-AMP 1,6-hydrolase (EC 3.5.4.19), encoded by cdi:DIP1557.
- phosphoribosylformiminoaicar-phosphate <=> phosphoribulosylformimino-AICAR-phosphate in the cytosol. 1-(5-Phosphoribosyl)-5-[(5-Phosphoribosylamino)Methylideneamino]Imidazole-4-Carboxamide Ketol-Isomerase (EC 5.3.1.16), encoded by pprt:ET464_13915.
- phosphoribulosylformimino-AICAR-phosphate + L-Glutamine => D-erythro-imidazol-glycerol-phosphate + L-Glutamate + H+ + AICAR in the cytosol. GLUTAMIDOTRANS-RXN (EC 2.4.2.-, 4.1.3.-, 4.3.2.10), encoded by cdi:DIP1561 or cdi:DIP1558.
- imidazole acetol-phosphate + L-Glutamate <=> L-histidinol-phosphate + 2-Oxoglutarate in the cytosol. 5-Amino-2-oxopentanoate:2-oxoglutarate aminotransferase (EC 2.6.1.9), encoded by cdi:DIP1681 or cdi:DIP1565 or cdi:DIP0178.
- H2O + L-histidinol-phosphate => L-Histidinol + Phosphate in the cytosol. HISTIDPHOS-RXN (EC 3.1.3.15), encoded by cdi:DIP0744 or ckp:ckrop_1443.
- NAD + L-Histidinol <=> NADH + H+ + L-Histidinal in the cytosol. Histidinol dehydrogenase (EC 1.1.1.23), encoded by cdi:DIP1566.
- L-Histidinal + H2O + NAD <=> L-Histidine + NADH + 2 H+ in the cytosol. Histidinal dehydrogenase (EC 1.1.1.23), encoded by cdi:DIP1566.
- D-erythro-imidazol-glycerol-phosphate => H2O + imidazole acetol-phosphate in the cytosol. D-erythro-1-(Imidazol-4-yl)glycerol 3-phosphate hydro-lyase (EC 4.2.1.19), encoded by cdi:DIP1564.